One subsystem of SRR9220490.asm1 (Gibbons-Lab/2021_microbiome_course_data), a genome-scale metabolic model of an organism or community that the file does not name: 38 reactions and 46 genes.
The model file names no subsystems; reactions are grouped by the subsystem or pathway that their identifiers have in BiGG, VMH, KEGG or MetaCyc, so a group may be only a fragment of its pathway.

reaction | equation | compartment | EC | gene rule | PMID
D-alanine-D-alanine dipeptidase | D-Alanyl-D-alanine + H2O -> 2 D-Alanine | cytosol | 3.4.13.22 | k141_115_12 or k141_14_13 | -
Murein D,D-endopeptidase (murein3px4p) (periplasm) | H2O + Two disacharide linked murein units, tripeptide crosslinked tetrapeptide (A2pm->D-ala) (middle of chain) -> Two linked disacharide tetrapeptide and tripeptide murein units (uncrosslinked, middle of chain) | periplasm | - | k141_106_60 or k141_115_18 or k141_126_128 or k141_126_81 or k141_154_208 or k141_179_41 or k141_97_76 | -
Murein lytic transglycosylase (murein4p3p) (periplasm) | Two linked disacharide tetrapeptide and tripeptide murein units (uncrosslinked, middle of chain) -> N-Acetyl-D-glucosamine(anhydrous)N-Acetylmuramyl-tripeptide + N-Acetyl-D-glucosamine(anhydrous)N-Acetylmuramyl-tetrapeptide | periplasm | - | k141_13_56 or k141_157_5 or k141_162_17 or k141_45_155 or k141_45_42 or k141_70_10 or k141_73_145 or k141_81_6 | -
N-Acetyl-D-glucosamine(anhydrous)N-Acetylmuramyl-tripeptide amidase (periplasm) | N-Acetyl-D-glucosamine(anhydrous)N-Acetylmuramyl-tripeptide + H2O -> L-alanine-D-glutamate-meso-2,6-diaminoheptanedioate + N-Acetyl-D-glucosamine(anhydrous)N-Acetylmuramic acid | periplasm | - | k141_0_33 or k141_45_156 or k141_94_64 or k141_97_161 | -
Tripeptide (LalaDgluMdap) transport via ABC system (periplasm) | L-alanine-D-glutamate-meso-2,6-diaminoheptanedioate [periplasm] + ATP [cytosol] + H2O [cytosol] -> L-alanine-D-glutamate-meso-2,6-diaminoheptanedioate [cytosol] + ADP [cytosol] + H+ [cytosol] + Phosphate [cytosol] | several | - | k141_126_130 or k141_126_131 or k141_126_132 or k141_126_133 or (k141_126_130 and k141_126_131 and k141_126_132 and k141_126_133) or (k141_136_19 and k141_70_65 and k141_70_66 and k141_70_67 and k141_70_68) or (k141_70_64 and k141_70_65 and k141_70_66 and k141_70_67 and k141_70_68) | -
L-alanyl-gamma-D-glutamyl-meso-diaminopimelate hydrolase | L-alanine-D-glutamate-meso-2,6-diaminoheptanedioate + H2O -> Meso-2,6-Diaminoheptanedioate + L-alanine-D-glutamate | cytosol | - | k141_136_23 | -
L-alanyl-gamma-glutamate epimerase | L-alanine-D-glutamate <-> L-alanine-L-glutamate | cytosol | 5.1.1.20 | k141_136_24 | -
L-alanyl-gamma-L-glutamate peptidase | L-alanine-L-glutamate + H2O -> L-Alanine + L-Glutamate | cytosol | 3.4.13.18 | k141_0_121 or k141_83_101 or k141_94_2 | -
UDP-N-acetylmuramate:L-alanyl-gamma-D-glutamyl-meso-diaminopimelate ligase | L-alanine-D-glutamate-meso-2,6-diaminoheptanedioate + ATP + UDP-N-acetylmuramate -> ADP + H+ + Phosphate + UDP-N-acetylmuramoyl-L-alanyl-D-gamma-glutamyl-meso-2,6-diaminopimelate | cytosol | - | k141_0_95 | -
GlcNAc-anhMurNAc transport in via proton symport (periplasm) | N-Acetyl-D-glucosamine(anhydrous)N-Acetylmuramic acid [periplasm] + H+ [periplasm] -> N-Acetyl-D-glucosamine(anhydrous)N-Acetylmuramic acid [cytosol] + H+ [cytosol] | several | - | k141_118_46 | -
N-Acetyl-D-glucosamine(anhydrous)N-Acetylmuramyl beta -1,4-N-acetylglucosaminidase | N-Acetyl-D-glucosamine(anhydrous)N-Acetylmuramic acid + H2O -> N-Acetyl-D-glucosamine + 1,6-anhydrous-N-Acetylmuramate | cytosol | - | k141_118_11 or k141_13_46 | -
N-acetylglucosamine kinase | N-Acetyl-D-glucosamine + ATP -> N-Acetyl-D-glucosamine 6-phosphate + ADP + H+ | cytosol | 2.7.1.59 | k141_13_34 | -
1,6-anhydrous-N-Acetylmuramate kinase | 1,6-anhydrous-N-Acetylmuramate + ATP + H2O -> N-acetylmuramate 6-phosphate + ADP + H+ | cytosol | - | k141_106_75 | -
GlcNAc-anhMurNAc tripeptide transport in via proton symport (periplasm) | N-Acetyl-D-glucosamine(anhydrous)N-Acetylmuramyl-tripeptide [periplasm] + H+ [periplasm] -> N-Acetyl-D-glucosamine(anhydrous)N-Acetylmuramyl-tripeptide [cytosol] + H+ [cytosol] | several | - | k141_118_46 | -
N-Acetyl-D-glucosamine(anhydrous)N-Acetylmuramyl-tripeptide amidase | N-Acetyl-D-glucosamine(anhydrous)N-Acetylmuramyl-tripeptide + H2O -> L-alanine-D-glutamate-meso-2,6-diaminoheptanedioate + N-Acetyl-D-glucosamine(anhydrous)N-Acetylmuramic acid | cytosol | - | k141_45_156 or k141_73_31 | -
N-Acetyl-D-glucosamine(anhydrous)N-Acetylmuramyl-tripeptide beta -1,4-N-acetylglucosaminidase | N-Acetyl-D-glucosamine(anhydrous)N-Acetylmuramyl-tripeptide + H2O -> N-Acetyl-D-glucosamine + 1,6-anhydrous-N-Acetylmuramyl-tripeptide | cytosol | - | k141_118_11 or k141_13_46 | -
Anhydrous-N-Acetylmuramyl-tripeptide amidase | 1,6-anhydrous-N-Acetylmuramyl-tripeptide + H2O -> L-alanine-D-glutamate-meso-2,6-diaminoheptanedioate + 1,6-anhydrous-N-Acetylmuramate | cytosol | - | k141_45_156 or k141_73_31 | -
N-Acetyl-D-glucosamine(anhydrous)N-Acetylmuramyl-tetrapeptide amidase (periplasm) | N-Acetyl-D-glucosamine(anhydrous)N-Acetylmuramyl-tetrapeptide + H2O -> L-alanine-D-glutamate-meso-2,6-diaminoheptanedioate-D-alanine + N-Acetyl-D-glucosamine(anhydrous)N-Acetylmuramic acid | periplasm | - | k141_0_33 or k141_45_156 or k141_94_64 or k141_97_161 | -
Tetrapeptide L,D-carboxypeptidase (periplasm) | L-alanine-D-glutamate-meso-2,6-diaminoheptanedioate-D-alanine + H2O -> L-alanine-D-glutamate-meso-2,6-diaminoheptanedioate + D-Alanine | periplasm | - | k141_126_128 | -
Tetrapeptide (LalaDgluMdapDala) transport via ABC system (periplasm) | L-alanine-D-glutamate-meso-2,6-diaminoheptanedioate-D-alanine [periplasm] + ATP [cytosol] + H2O [cytosol] -> L-alanine-D-glutamate-meso-2,6-diaminoheptanedioate-D-alanine [cytosol] + ADP [cytosol] + H+ [cytosol] + Phosphate [cytosol] | several | - | k141_126_130 or k141_126_131 or k141_126_132 or k141_126_133 or (k141_126_130 and k141_126_131 and k141_126_132 and k141_126_133) or (k141_70_65 and k141_70_66 and k141_70_67 and k141_70_68) or (k141_70_64 and k141_70_65 and k141_70_66 and k141_70_67 and k141_70_68) | -
Tetrapeptide L,D-carboxypeptidase | L-alanine-D-glutamate-meso-2,6-diaminoheptanedioate-D-alanine + H2O -> L-alanine-D-glutamate-meso-2,6-diaminoheptanedioate + D-Alanine | cytosol | - | k141_70_9 | -
UDP-N-acetylmuramate:L-alanyl-gamma-D-glutamyl-meso-diaminopimelate-D-alanine ligase | L-alanine-D-glutamate-meso-2,6-diaminoheptanedioate-D-alanine + ATP + UDP-N-acetylmuramate -> ADP + H+ + Phosphate + UDP-N-acetylmuramoyl-L-alanyl-D-gamma-glutamyl-meso-2,6-diaminopimelate-D-alanine | cytosol | - | k141_0_95 | -
UDP-N-acetylmuramoyl-L-alanyl-D-gamma-glutamyl-meso-2,6-diaminopimelate-D-alanine L,D-carboxypeptidase | H2O + UDP-N-acetylmuramoyl-L-alanyl-D-gamma-glutamyl-meso-2,6-diaminopimelate-D-alanine -> D-Alanine + UDP-N-acetylmuramoyl-L-alanyl-D-gamma-glutamyl-meso-2,6-diaminopimelate | cytosol | - | k141_70_9 | -
N-Acetyl-D-glucosamine(anhydrous)N-Acetylmuramyl-tetrapeptide L,D-carboxypeptidase (periplasmic) | N-Acetyl-D-glucosamine(anhydrous)N-Acetylmuramyl-tetrapeptide + H2O -> D-Alanine + N-Acetyl-D-glucosamine(anhydrous)N-Acetylmuramyl-tripeptide | periplasm | - | k141_126_128 | -
GlcNAc-anhMurNAc tetrapeptide transport in via proton symport (periplasm) | N-Acetyl-D-glucosamine(anhydrous)N-Acetylmuramyl-tetrapeptide [periplasm] + H+ [periplasm] -> N-Acetyl-D-glucosamine(anhydrous)N-Acetylmuramyl-tetrapeptide [cytosol] + H+ [cytosol] | several | - | k141_118_46 | -
N-Acetyl-D-glucosamine(anhydrous)N-Acetylmuramyl-tetrapeptide amidase | N-Acetyl-D-glucosamine(anhydrous)N-Acetylmuramyl-tetrapeptide + H2O -> L-alanine-D-glutamate-meso-2,6-diaminoheptanedioate-D-alanine + N-Acetyl-D-glucosamine(anhydrous)N-Acetylmuramic acid | cytosol | - | k141_45_156 or k141_73_31 | -
N-Acetyl-D-glucosamine(anhydrous)N-Acetylmuramyl-tetrapeptide L,D-carboxypeptidase | N-Acetyl-D-glucosamine(anhydrous)N-Acetylmuramyl-tetrapeptide + H2O -> D-Alanine + N-Acetyl-D-glucosamine(anhydrous)N-Acetylmuramyl-tripeptide | cytosol | - | k141_70_9 | -
N-Acetyl-D-glucosamine(anhydrous)N-Acetylmuramyl-tetrapeptide beta -1,4-N-acetylglucosaminidase | N-Acetyl-D-glucosamine(anhydrous)N-Acetylmuramyl-tetrapeptide + H2O -> N-Acetyl-D-glucosamine + 1,6-anhydrous-N-Acetylmuramyl-tetrapeptide | cytosol | - | k141_118_11 or k141_13_46 | -
Anhydrous-N-Acetylmuramyl-tetrapeptide amidase | 1,6-anhydrous-N-Acetylmuramyl-tetrapeptide + H2O -> L-alanine-D-glutamate-meso-2,6-diaminoheptanedioate-D-alanine + 1,6-anhydrous-N-Acetylmuramate | cytosol | - | k141_45_156 or k141_73_31 | -
Anhydrous-N-Acetylmuramyl-tetrapeptide L,D-carboxypeptidase | 1,6-anhydrous-N-Acetylmuramyl-tetrapeptide + H2O -> D-Alanine + 1,6-anhydrous-N-Acetylmuramyl-tripeptide | cytosol | - | k141_70_9 | -
Murein D,D-endopeptidase (murein5px4p) (periplasm) | H2O + Two disacharide linked murein units, pentapeptide crosslinked tetrapeptide (A2pm->D-ala) (middle of chain) -> Two linked disacharide pentapeptide and tetrapeptide murein units (uncrosslinked, middle of chain) | periplasm | - | k141_106_60 or k141_115_18 or k141_126_128 or k141_126_81 or k141_154_208 or k141_179_41 or k141_97_76 | -
Murein D,D-endopeptidase (murein4px4px4p) (periplasm) | H2O + Three disacharide linked murein units (tetrapeptide crosslinked tetrapeptide (A2pm->D-ala) & tetrapeptide corsslinked tetrapeptide (A2pm->D-ala)) (middle of chain) -> Three disacharide linked murein units (tetrapeptide crosslinked tetrapeptide (A2pm->D-ala), one uncrosslinked tetrapaptide) (middle of chain) | periplasm | - | k141_106_60 or k141_115_18 or k141_126_128 or k141_126_81 or k141_154_208 or k141_179_41 or k141_97_76 | -
Murein lytic transglycosylase (murein4px4p4p) (periplasm) | Three disacharide linked murein units (tetrapeptide crosslinked tetrapeptide (A2pm->D-ala), one uncrosslinked tetrapaptide) (middle of chain) -> N-Acetyl-D-glucosamine(anhydrous)N-Acetylmuramyl-tetrapeptide + Two disacharide linked murein units, tetrapeptide corsslinked tetrapeptide (A2pm->D-ala) (middle of chain) | periplasm | - | k141_13_56 or k141_157_5 or k141_162_17 or k141_45_155 or k141_45_42 or k141_70_10 or k141_73_145 or k141_81_6 | -
Murein D,D-endopeptidase (murein4px4p) (periplasm) | H2O + Two disacharide linked murein units, tetrapeptide corsslinked tetrapeptide (A2pm->D-ala) (middle of chain) -> Two linked disacharide tetrapeptide murein units (uncrosslinked, middle of chain) | periplasm | - | k141_106_60 or k141_115_18 or k141_126_128 or k141_126_81 or k141_154_208 or k141_179_41 or k141_97_76 | -
Murein lytic transglycosylase (murein4p4p) (periplasm) | Two linked disacharide tetrapeptide murein units (uncrosslinked, middle of chain) -> 2 N-Acetyl-D-glucosamine(anhydrous)N-Acetylmuramyl-tetrapeptide | periplasm | - | k141_13_56 or k141_157_5 or k141_162_17 or k141_45_155 or k141_45_42 or k141_70_10 or k141_73_145 or k141_81_6 | -
Murein L,D-endopeptidase (murein3px3p) (periplasm) | H2O + Two disacharide linked murein units, tripeptide crosslinked tripeptide (A2pm->A2pm) (middle of chain) -> Two linked disacharide tripeptide murein units (uncrosslinked, middle of chain) | periplasm | - | k141_179_134 or k141_179_41 or k141_97_213 or k141_97_76 | -
Murein lytic transglycosylase (murein3p3p) (periplasm) | Two linked disacharide tripeptide murein units (uncrosslinked, middle of chain) -> 2 N-Acetyl-D-glucosamine(anhydrous)N-Acetylmuramyl-tripeptide | periplasm | - | k141_13_56 or k141_157_5 or k141_162_17 or k141_45_155 or k141_45_42 or k141_70_10 or k141_73_145 or k141_81_6 | -
Murein L,D-endopeptidase (murein5px3p) (periplasm) | H2O + Two disacharide linked murein units, pentapeptide corsslinked tripeptide (A2pm->A2pm) (middle of chain) -> Two linked disacharide pentapeptide and tripeptide murein units (uncrosslinked, middle of chain) | periplasm | - | k141_179_134 or k141_179_41 or k141_97_213 or k141_97_76 | -

Genes: k141_126_130, k141_126_131, k141_126_132, k141_126_133, k141_136_19, k141_70_65, k141_70_66, k141_70_67, k141_70_68, k141_70_64, k141_70_9, k141_126_128, k141_13_34, k141_45_156, k141_73_31, k141_0_33, k141_94_64, k141_97_161, k141_118_11, k141_13_46, k141_118_46, k141_115_12, k141_14_13, k141_136_24, k141_106_75, k141_136_23, k141_0_121, k141_83_101, k141_94_2, k141_106_60, k141_115_18, k141_126_81, k141_154_208, k141_179_41, k141_97_76, k141_179_134, k141_97_213, k141_13_56, k141_157_5, k141_162_17, k141_45_155, k141_45_42, k141_70_10, k141_73_145, k141_81_6, k141_0_95

Subsystem: Murein Recycling